One subsystem of Clostridium_sp_M62 (aitorres2/Analysis-of-Metabolic-Interactions-in-a-Synthetic-Consortium-Including-Butyrogenic-Gut-Microbes), a genome-scale metabolic model of an organism or community that the file does not name: 3 reactions and 2 genes.

- Acyl-CoA + 2-Lysolecithin -> H+ + CoA + Lecithin in the cytosol. Acyl-CoA:1-acyl-sn-glycero-3-phosphocholine O-acyltransferase (EC 2.3.1.23), encoded by contig_35_2418_1420.
- Acyl-CoA + 1-Alkyl-sn-glycero-3-phosphocholine -> H+ + CoA + 1-Radyl-2-acyl-sn-glycero-3-phosphocholine in the cytosol. Acyl-CoA:1-alkyl-sn-glycero-3-phosphocholine O-acyltransferase (EC 2.3.1.23), encoded by contig_35_2418_1420.
- 1,2-Diacyl-sn-glycerol + Phospholipid <-> Triglyceride + Lysophospholipid in the cytosol. Phospholipid:1,2-diacyl-sn-glycerol O-acyltransferase (EC 2.3.1.158), encoded by contig_13_36166_34730.

Subsystem: phospholipid remodeling (phosphatidylcholine, yeast)